Drug metabolism in Klebsiella pneumoniae UHKPC29
Subsystem of AGORA2 Klebsiella pneumoniae UHKPC29, a genome-scale metabolic model of Klebsiella pneumoniae UHKPC29, version 2.01. It holds 12 reactions and 4 genes.
Reactions are grouped by the subsystem they have in other AGORA2 strains.

reaction | equation | compartment | EC | gene rule | PMID
AC5ASAc: 5-aminosalicylic acid acetylation | 5-Aminosalicylic Acid (Mesalamine) + Acetyl-CoA -> N-Acetyl-5-Aminosalicylic Acid + CoA | cytoplasm | - | 1284821.3.3145_48.peg | -
ALKP_R788epp: Glycerone Phosphate Phosphohydrolase (Fostamatinib), periplasmatic | O2 [periplasm] + R788 (Fostamatinib) [periplasm] -> CO2 [periplasm] + H+ [cytoplasm] + phosphate [cytoplasm] + R406 [periplasm] | several | - | - | -
CAP_NRepp: Chloramphenicol Microbiota nitroreduction, periplasmatic | Chloramphenicol [periplasm] + H+ [cytoplasm] + NADPH [cytoplasm] <-> H2O [cytoplasm] + NADP+ [cytoplasm] + Nitrosochloramphenicol [periplasm] | several | - | - | -
CZP_NRepp: Clonazepam Microbiota nitroreduction, periplasmatic | Clonazepam [periplasm] + 3 H+ [cytoplasm] + 3 NADPH [cytoplasm] <-> 7-Aminoclonazepam [periplasm] + 2 H2O [cytoplasm] + 3 NADP+ [cytoplasm] | several | - | - | -
FCSND: Cytosine Deaminase (5-Fluorocytosine) | 5-Fluorocytosine + H2O + H+ -> 5-Fluorouracil + Ammonium | cytoplasm | - | 1284821.3.1968.peg or 1284821.3.4231.peg or 1284821.3.594.peg | -
HKtpp: H+/K+ Gastric/Non-Gastric P-ATPase And ABC ATPase, periplasmatic | ATP [cytoplasm] + H2O [cytoplasm] + potassium [periplasm] -> ADP [cytoplasm] + H+ [periplasm] + potassium [cytoplasm] + phosphate [cytoplasm] | several | 3.6.3.10, 3.6.3.12 | - | -
ISNZDAc: 5-aminosalicylic acid acetylation | Acetyl-CoA + Isoniazid <-> N-Acetylisoniazid + CoA | cytoplasm | - | 1284821.3.3145_48.peg | -
KESTOASEepp: Beta-2-1 fructan degradation, extracellular, periplasmatic | 2 H2O + Kestose (2 fru, 1 glc inulin-type fructo-oligosaccharide) -> 2 D-Fructose + D-glucose | periplasm | - | - | -
KESTOPTASEepp: Beta-2-1 fructan degradation, extracellular, periplasmatic | 4 H2O + Kestopentaose (4 fru, 1 glc inulin-type fructo-oligosaccharide) -> 4 D-Fructose + D-glucose | periplasm | - | - | -
KESTOTTRASEepp: Beta-2-1 fructan degradation, extracellular, periplasmatic | 3 H2O + Kestotetraose (3 fru, 1 glc inulin-type fructo-oligosaccharide) -> 3 D-Fructose + D-glucose | periplasm | - | - | -
NZP_NRepp: Nitrazepam Microbiota nitroreduction, periplasmatic | 3 H+ [periplasm] + 3 NADPH [cytoplasm] + Nitrazepam, Benzalin, Neozepam [periplasm] <-> 7-Amino Nitrozepam [periplasm] + 2 H2O [periplasm] + 3 NADP+ [cytoplasm] | several | - | - | -
THD2pp: NAD(P) transhydrogenase, periplasmatic | 2 H+ [periplasm] + NADH [cytoplasm] + NADP+ [cytoplasm] -> 2 H+ [cytoplasm] + NAD+ [cytoplasm] + NADPH [cytoplasm] | several | 1.6.1.1 | - | -

Genes: 1284821.3.3145_48.peg, 1284821.3.1968.peg, 1284821.3.4231.peg, 1284821.3.594.peg